(S)-propane-1,2-diol degradation in an organism or community that the file does not name
Subsystem of Rectum.out.p_ctg.gfa.seq.fa.len.circular.fa.192 (ParkinsonLab/ChickenGIT_modeling), a genome-scale metabolic model of an organism or community that the file does not name. It holds 19 reactions and 5 genes.

1. Ethanol:NAD+ oxidoreductase (rxn00543_c0), EC 1.1.1.1
   NAD + Ethanol <-> H+ + NADH + Acetaldehyde  (cytosol)
   Genes: Rectum_out_p_ctg_gfa_seq_fa_len_circular_151793_152941

2. propanoyl-CoA:phosphate propanoyltransferase (rxn00670_c0), EC 2.3.1.222
   Phosphate + Propionyl-CoA <-> CoA + Propionyl phosphate  (cytosol)
   Genes: Rectum_out_p_ctg_gfa_seq_fa_len_circular_1191268_1190279

3. Glycerol:NAD+ oxidoreductase (rxn00763_c0), EC 1.1.1.21, 1.1.1.139
   NAD + Glycerol <-> H+ + NADH + D-Glyceraldehyde  (cytosol)
   Genes: Rectum_out_p_ctg_gfa_seq_fa_len_circular_151793_152941 or Rectum_out_p_ctg_gfa_seq_fa_len_circular_974917_974099

4. Retinol:NAD+ oxidoreductase (rxn01530_c0), EC 1.1.1.1
   NAD + Retinol <-> H+ + NADH + Retinal  (cytosol)
   Genes: Rectum_out_p_ctg_gfa_seq_fa_len_circular_151793_152941

5. Propane-1,3-diol:NAD+ 1-oxidoreductase (rxn01710_c0), EC 1.1.1.202
   H+ + NADH + Propanal <-> NAD + Optal  (cytosol)
   Genes: Rectum_out_p_ctg_gfa_seq_fa_len_circular_151793_152941

6. Phenylethylalcohol:NAD+ oxidoreductase (rxn01902_c0), EC 1.1.1.1
   NAD + 2-phenylethanol <-> H+ + NADH + alpha-Tolualdehyde  (cytosol)
   Genes: Rectum_out_p_ctg_gfa_seq_fa_len_circular_151793_152941

7. ATP:branched-chain-fatty-acid 1-phosphotransferase (rxn02812_c0), EC 2.7.2.7, 2.7.2.1, 2.7.2.15, 2.7.2.14
   H+ + ATP + Isobutyrate <-> ADP + 2-Methylpropionyl phosphate  (cytosol)
   Genes: Rectum_out_p_ctg_gfa_seq_fa_len_circular_122544_123725 or Rectum_out_p_ctg_gfa_seq_fa_len_circular_125760_126950

8. 4-Hydroxyphenylethanol:NAD+ oxidoreductase (rxn02996_c0), EC 1.1.1.1
   NAD + Tyrosol <-> H+ + NADH + 4-Hydroxyphenylacetaldehyde  (cytosol)
   Genes: Rectum_out_p_ctg_gfa_seq_fa_len_circular_151793_152941

9. rxn03282 (rxn03282_c0), EC 1.1.1.1
   NAD + 5beta-Cholestane-3alpha,7alpha,26-triol <-> H+ + NADH + 3alpha,7alpha-Dihydroxy-5beta-cholestan-26-al  (cytosol)
   Genes: Rectum_out_p_ctg_gfa_seq_fa_len_circular_151793_152941

10. 3,4-Dihydroxyphenylethyleneglycol:NAD+ oxidoreductase (rxn03333_c0), EC 1.1.1.1
   NAD + 3,4-Dihydroxyphenylethyleneglycol <-> H+ + NADH + 3,4-Dihydroxymandelaldehyde  (cytosol)
   Genes: Rectum_out_p_ctg_gfa_seq_fa_len_circular_151793_152941

11. 3-Methylbutanol:NAD(P) oxidoreductase (rxn03955_c0), EC 1.1.1.1
   NAD + Isoamyl alcohol <-> H+ + NADH + 3-Methylbutanal  (cytosol)
   Genes: Rectum_out_p_ctg_gfa_seq_fa_len_circular_151793_152941

12. 1-hydroxymethylnaphthalene:NAD+ oxidoreductase (rxn04726_c0), EC 1.1.1.1
   NAD + 1-Naphthalenemethanol <-> H+ + NADH + 1-Naphthaldehyde  (cytosol)
   Genes: Rectum_out_p_ctg_gfa_seq_fa_len_circular_151793_152941

13. (2-naphthyl)methanol:NAD+ oxidoreductase (rxn04736_c0), EC 1.1.1.1
   NAD + (2-Naphthyl)methanol <-> H+ + NADH + 2-Naphthaldehyde  (cytosol)
   Genes: Rectum_out_p_ctg_gfa_seq_fa_len_circular_151793_152941

14. Trichloroethanol:NAD+ oxidoreductase (rxn04908_c0), EC 1.1.1.1
   H+ + NADH + Chloral hydrate -> H2O + NAD + Trichloroethanol  (cytosol)
   Genes: Rectum_out_p_ctg_gfa_seq_fa_len_circular_151793_152941

15. alcophosphamide:NAD+ oxidoreductase (rxn11809_c0), EC 1.1.1.1
   H+ + NADH + Aldophosphamide <-> NAD + Alcophosphamide  (cytosol)
   Genes: Rectum_out_p_ctg_gfa_seq_fa_len_circular_151793_152941

16. 2-phenyl-1,3-propanediol monocarbamate:NAD+ oxidoreductase (rxn11834_c0), EC 1.1.1.1
   NAD + 2-Phenyl-1,3-propanediol monocarbamate <-> H+ + NADH + 3-Carbamoyl-2-phenylpropionaldehyde  (cytosol)
   Genes: Rectum_out_p_ctg_gfa_seq_fa_len_circular_151793_152941

17. 4-hydroxy-5-phenyltetrahydro-1,3-oxazin-2-one:NAD+ oxidoreductase (rxn11838_c0), EC 1.1.1.1
   NAD + 4-Hydroxy-5-phenyltetrahydro-1,3-oxazin-2-one <-> H+ + NADH + 5-Phenyl-1,3-oxazinane-2,4-dione  (cytosol)
   Genes: Rectum_out_p_ctg_gfa_seq_fa_len_circular_151793_152941

18. trans-3-Chloro-2-propene-1-ol:NAD+ oxidoreductase (rxn14054_c0), EC 1.1.1.1
   NAD + trans-3-Chloro-2-propene-1-ol <-> H+ + NADH + 3-Chloroallyl aldehyde  (cytosol)
   Genes: Rectum_out_p_ctg_gfa_seq_fa_len_circular_151793_152941

19. cis-3-Chloro-2-propene-1-ol:NAD+ oxidoreductase (rxn14089_c0), EC 1.1.1.1
   NAD + cis-3-Chloro-2-propene-1-ol <-> H+ + NADH + cis-3-Chloroallyl aldehyde  (cytosol)
   Genes: Rectum_out_p_ctg_gfa_seq_fa_len_circular_151793_152941

Genes: Rectum_out_p_ctg_gfa_seq_fa_len_circular_151793_152941, Rectum_out_p_ctg_gfa_seq_fa_len_circular_1191268_1190279, Rectum_out_p_ctg_gfa_seq_fa_len_circular_974917_974099, Rectum_out_p_ctg_gfa_seq_fa_len_circular_122544_123725, Rectum_out_p_ctg_gfa_seq_fa_len_circular_125760_126950